phaeogem Thalassiosira pseudonana: sulfide oxidation IV (metazoa)
Organism: Thalassiosira pseudonana
3 reactions and 12 genes.

reaction | equation | compartment | EC | gene rule | PMID
Sulfite:oxygen oxidoreductase | sulfite + dioxygen + H2O -> hydrogen peroxide + sulfate | cytosol | - | (THAPSDRAFT_25299) or (THAPSDRAFT_263844) | -
RXN-19036 | hydrogen sulfide + glutathione + an electron-transfer quinone -> S-sulfanylglutathione + an electron-transfer quinol | cytosol | - | THAPSDRAFT_261966 | -
RXN-19040 | S-sulfanylglutathione + sulfite + H+ -> glutathione + thiosulfate | cytosol | - | (THAPSDRAFT_35049) or (THAPSDRAFT_261602) or (THAPSDRAFT_260962 and THAPSDRAFT_39141) or (THAPSDRAFT_7478 and THAPSDRAFT_10612) or (THAPSDRAFT_268136 and THAPSDRAFT_1628 and THAPSDRAFT_36609) | -